One subsystem of AGORA2 Bacteroides xylanisolvens SD CC 1b, a genome-scale metabolic model of Bacteroides xylanisolvens SD CC 1b, version 2.01: 4 reactions and 3 genes.

1. AMP,sulfite:(FAD) oxidoreductase, EC 1.8.99.2
   AMP + FAD + 2 H+ + Sulfite <-> 5-adenylyl sulfate(2-) + FADH2  (cytosol)
   MetaNetX MNXR85785

2. Sulfate adenyltransferase, EC 2.7.7.4
   ATP + GTP + H2O + sulfate -> 5-adenylyl sulfate(2-) + GDP + phosphate + Diphosphate  (cytosol)
   Genes: 702447.3.peg.2635 and 702447.3.peg.2636
   MetaNetX MNXR69878

3. sulfite reductase (NADPH2), EC 1.8.1.2
   5 H+ + 3 NADPH + Sulfite -> 3 H2O + Hydrogen sulfide + 3 NADP+  (cytosol)

4. Thioredoxin reductase (EC 1.8.1.9)
   H+ + NADPH + Oxidized thioredoxin <-> NADP+ + Reduced thioredoxin  (cytosol)
   Genes: 702447.3.peg.128
   MetaNetX MNXR84310

Subsystem: Sulfur metabolism